tRNA Charging in Pseudomonas sp HPB0071
Subsystem of AGORA2 Pseudomonas sp HPB0071, a genome-scale metabolic model of Pseudomonas sp HPB0071, version 2.01. It holds 3 reactions and 3 genes.
Reactions are grouped by the subsystem they have in other AGORA2 strains.

1. Prolyl-tRNA synthetase (PROTRS), EC 6.1.1.15
   ATP + L-proline + tRNA(Pro) → AMP + Diphosphate + L-Prolyl-tRNA(Pro)  (cytoplasm)
   Genes: HMPREF1487_RS03420

2. glutamyl-tRNA reductase (GLUTRR), EC 1.2.1.70
   L-Glutamyl-tRNA(Glu) + H+ + NADPH → L-Glutamate 1-semialdehyde + NADP+ + tRNA (Glu)  (cytoplasm)
   Genes: HMPREF1487_RS05525

3. Glutamyl-tRNA synthetase (GLUTRS), EC 6.1.1.17
   ATP + L-glutamate + tRNA (Glu) → AMP + L-Glutamyl-tRNA(Glu) + Diphosphate  (cytoplasm)
   Genes: HMPREF1487_RS16895